Reactions with no subsystem in Streptococcus pneumoniae G54
Subsystem of AGORA2 Streptococcus pneumoniae G54, a genome-scale metabolic model of Streptococcus pneumoniae G54, version 2.01. It holds 6 reactions and 19 genes.

1. ATP synthase (four protons for one ATP) (ATPS4), EC 3.6.3.14
   ADP [cytosol] + 4 H+ [extracellular space] + phosphate [cytosol] → ATP [cytosol] + H2O [cytosol] + 3 H+ [cytosol]
   Genes: (512566.5.peg.1274 and 512566.5.peg.1275 and 512566.5.peg.1276 and 512566.5.peg.1277 and 512566.5.peg.1278 and 512566.5.peg.1279 and 512566.5.peg.1280 and 512566.5.peg.1281) or (512566.5.peg.1493 and 512566.5.peg.1494 and 512566.5.peg.1495 and 512566.5.peg.1496 and 512566.5.peg.1497 and 512566.5.peg.1498 and 512566.5.peg.1499 and 512566.5.peg.1500 and 512566.5.peg.1501)
   MetaNetX MNXR81785

2. Fe2 NAD oxidoreductase (FE2DH)
   2 Fe2+ + H+ + NAD+ ⇌ 2 Fe3+ + NADH  (cytosol)
   Genes: g.1878.peg.888
   MetaNetX MNXR7459

3. biomass125
   0.0079397 10-Formyltetrahydrofolate + 0.0079397 2-Demethylmenaquinone 8 + 0.0079397 5-Methyltetrahydrofolate + 0.0079397 acyl carrier protein + 0.0018061 Peptidoglycan polymer (n subunits) + 0.0079397 Adenosylcobalamin + 0.0018061 Anteisoheptadecanoyllipoteichoic acid (n=24), linked, unsubstituted + 0.0018061 Anteisoheptadecanoyllipoteichoic acid (n=24), linked, N-acetyl-D-glucosamine + 0.0018061 Anteisoheptadecanoyllipoteichoic acid (n=24), linked, D-alanine substituted + 0.0018061 Anteisoheptadecanoyllipoteichoic acid (n=24), linked, glucose substituted + 0.26756 L-alanine + 0.0079397 S-Adenosyl-L-methionine + 0.1934 L-arginine + 0.14833 L-asparagine + 0.14833 L-aspartate + 41.2914 ATP + 0.0079397 calcium(2+) + 0.0079397 Chloride + 0.0085871 cardiolipin (tetraoctadecanoyl, n-C18:0) + 0.0085871 cardiolipin (14-methyl-hexadecanoyl, anteiso-C17) + 0.0085871 cardiolipin (15-methyl-hexadecanoyl, iso-C17) + 0.0079397 CoA + 0.0079397 Co2+ + 0.026124 CTP + 0.0079397 Cu2+ + 0.056954 L-cysteine + 0.016223 dATP + 0.010653 dCTP + 0.010653 dGTP + DNA replication + 0.016223 dTTP + 0.0079397 FAD + 0.0079397 Fe2+ + 0.0079397 Fe3+ + 0.26101 L-glutamine + 0.26101 L-glutamate + 0.40933 Glycine + 0.0018061 glycerol teichoic acid (n=45), linked, unsubstituted + 0.0018061 glycerol teichoic acid (n=45), linked, D-ala substituted + 0.0018061 glycerol teichoic acid (n=45), linked, glucose substituted + 0.0079397 Reduced glutathione + 0.042403 GTP + 41.257 H+ + 0.081948 L-histidine + 0.0018061 Isoheptadecanoyllipoteichoic acid (n=24), linked, unsubstituted + 0.0018061 Isoheptadecanoyllipoteichoic acid (n=24), linked, N-acetyl-D-glucosamine + 0.0018061 Isoheptadecanoyllipoteichoic acid (n=24), linked, D-alanine substituted + 0.0018061 Isoheptadecanoyllipoteichoic acid (n=24), linked, glucose substituted + 0.27043 L-isoleucine + 0.0079397 potassium + 0.34746 L-leucine + 0.3237 L-lysine + 0.1135 L-methionine + 0.0079397 magnesium + 0.0079397 Mn2+ + 0.0079397 Menaquinone 8 + 0.0079397 NAD+ + 0.0079397 NADP+ + 0.0085871 phosphatidylethanolamine (dioctadecanoyl, n-C18:0) + 0.0085871 Phosphatidylethanolamine (14-methyl-hexadecanoyl, anteiso-C17) + 0.0085871 Phosphatidylethanolamine (15-methyl-hexadecanoyl, iso-C17) + 0.0085871 Phosphatidylglycerol (dioctadecanoyl, n-C18:0) + 0.0085871 Phosphatidylglycerol (14-methyl-hexadecanoyl, anteiso-C17) + 0.0085871 Phosphatidylglycerol (15-methyl-hexadecanoyl, iso-C17) + 0.17619 L-phenylalanine + 0.0079397 Protoheme + 0.16103 L-proline + Protein biosynthesis + 0.0079397 Putrescine + 0.0079397 Pyridoxal 5-phosphate + 0.0079397 Ubiquinone-8 + 0.0079397 Riboflavin + RNA transcription + 0.21675 L-serine + 0.0079397 Siroheme + 0.0079397 sulfate + 0.0079397 Spermidine + 0.0018061 Stearoyllipoteichoic acid (n=24), linked, unsubstituted + 0.0018061 Stearoyllipoteichoic acid (n=24), linked, N-acetyl-D-glucosamine + 0.0018061 Stearoyllipoteichoic acid (n=24), linked, D-alanine substituted + 0.0018061 Stearoyllipoteichoic acid (n=24), linked, glucose substituted + 0.0018061 minor teichoic acid (acetylgalactosamine glucose phosphate, n=30) + 0.0079397 5,6,7,8-Tetrahydrofolate + 0.0079397 Thiamine diphosphate + 0.18684 L-threonine + 0.054496 L-tryptophan + 0.11104 L-tyrosine + 0.0018061 Undecaprenyl diphosphate + 0.001806 UDP-D-glucuronate + 0.028225 UTP + 0.30772 L-valine + 0.0079397 Zinc → 0.0072242 Peptidoglycan polymer (n-1 subunits) + 41.257 ADP + 0.0079397 apoprotein + Produced biomass + 0.0079397 Cobinamide + 0.0079397 5,6-Dimethylbenzimidazole + 45.354 H2O + 41.2491 phosphate + 0.1849 Diphosphate  (cytosol)

4. flavin reductase (NAD) (FLVRx), EC 1.5.1.36, 1.5.1.41
   H+ + NADH + Riboflavin → NAD+ + Reduced riboflavin  (cytosol)
   Genes: g.1878.peg.1762
   MetaNetX MNXR82867

5. Trimethylamine N-oxide reductase (menaquinol 8) (TMAOR1), EC 1.6.6.9
   H+ + Menaquinol 8 + Trimethylamine N-oxide → H2O + Menaquinone 8 + trimethylamine  (cytosol)
   MetaNetX MNXR26708

6. Trimethylamine N-oxide reductase (demethylmenaquinol 8) (TMAOR2), EC 1.6.6.9
   2-Demethylmenaquinol 8 + H+ + Trimethylamine N-oxide → 2-Demethylmenaquinone 8 + H2O + trimethylamine  (cytosol)
   MetaNetX MNXR26771

Genes: 512566.5.peg.1274, 512566.5.peg.1275, 512566.5.peg.1276, 512566.5.peg.1277, 512566.5.peg.1278, 512566.5.peg.1279, 512566.5.peg.1280, 512566.5.peg.1281, 512566.5.peg.1493, 512566.5.peg.1494, 512566.5.peg.1495, 512566.5.peg.1496, 512566.5.peg.1497, 512566.5.peg.1498, 512566.5.peg.1499, 512566.5.peg.1500, 512566.5.peg.1501, g.1878.peg.888, g.1878.peg.1762